# Biosynthesis of nucleotide sugars - Mycoplasma ovis
KEGG pathway mov01250
Organism: Mycoplasma ovis (Prokaryotes > Bacteria > Mycoplasmatota > Mycoplasma)
Derived from the reference map by orthology, which does not show that the pathway is active here.
Only part of this genome's gene assignments is listed here.
Class: Pathway map

[Reactions]
D-Mannose 6-phosphate <=> D-Mannose 1-phosphate (R01818, EC 5.4.2.8). Catalysed by phosphomannomutase: OVS_03765.
alpha-D-Glucose 6-phosphate <=> D-Fructose 6-phosphate (R13199, EC 5.3.1.9). Catalysed by glucose-6-phosphate isomerase: OVS_00070.
